One subsystem of KBase model GCF_001702135.1, a genome-scale metabolic model of Fructilactobacillus lindneri: 16 reactions and 1 gene.
The model file names no subsystems; reactions are grouped by the subsystem or pathway that their identifiers have in BiGG, VMH, KEGG or MetaCyc, so a group may be only a fragment of its pathway.

1. L-Glutamate:tRNA(Glu) ligase (AMP-forming), EC 6.1.1.17, 6.1.1.24
   ATP + L-Glutamate + tRNA-Glu => PPi + AMP + H+ + L-Glutamyl-tRNA-Glu  (cytosol)
   Genes: AYR59_RS00120

2. Nicotinate-nucleotide:dimethylbenzimidazole phospho-D-ribosyltransferase, EC 2.4.2.21
   Nicotinate ribonucleotide + Dimethylbenzimidazole => H+ + Niacin + alpha-Ribazole 5'-phosphate  (cytosol)

3. alpha-ribazole 5-phosphate phosphatase, EC 3.1.3.73
   H2O + alpha-Ribazole 5'-phosphate => Phosphate + alpha-Ribazole  (cytosol)

4. Adenosylcobalamin 5'-phosphate synthase, EC 2.7.8.26
   alpha-Ribazole + Adenosylcobinamide-GDP => H+ + GMP + Calomide  (cytosol)

5. Fe(II):oxygen oxidoreductase, EC 1.16.3.1
   2 H2O + 4 fe3 => O2 + 4 H+ + 4 Fe2+  (cytosol)

6. protoheme ferro-lyase (protoporphyrin-forming), EC 4.99.1.1
   Protoporphyrin + Fe2+ => Heme + 2 H+  (cytosol)

7. S-Adenosyl-L-methionine:uroporphyrin-III C-methyltransferase, EC 4.99.1.4
   Sirohydrochlorin + Fe2+ => 2 H+ + Siroheme  (cytosol)

8. 5-aminolevulinate hydro-lyase (adding 5-aminolevulinate and cyclizing; porphobilinogen-forming), EC 4.2.1.24
   2 5-Aminolevulinate => 2 H2O + H+ + Porphobilinogen  (cytosol)

9. porphobilinogen:(4-[2-carboxyethyl]-3-[carboxymethyl]pyrrol-2-yl)methyltransferase (hydrolysing), EC 2.5.1.61, 4.3.1.8
   H2O + 4 Porphobilinogen => 4 NH3 + Hydroxymethylbilane  (cytosol)

10. Hydroxymethylbilane hydro-lyase(cyclizing), EC 4.2.1.75
   Hydroxymethylbilane => H2O + UroporphyrinogenIII  (cytosol)

11. S-Adenosyl-L-methionine:uroporphyrin-III C-methyltransferase, EC 2.1.1.107
   2 S-Adenosyl-L-methionine + UroporphyrinogenIII => 2 S-Adenosyl-homocysteine + H+ + Precorrin 2  (cytosol)

12. S-Adenosyl-L-methionine:uroporphyrin-III C-methyltransferase, EC 1.3.1.76
   NAD + Precorrin 2 => NADH + 2 H+ + Sirohydrochlorin  (cytosol)

13. Uroporphyrinogen-III carboxy-lyase, EC 4.1.1.37
   4 H+ + UroporphyrinogenIII => 4 CO2 + CoproporphyrinogenIII  (cytosol)

14. ATP:cobinamide Cobeta-adenosyltransferase, EC 2.5.1.17
   ATP + H+ + Cobinamide => Triphosphate + Adenosyl cobinamide  (cytosol)

15. Adenosyl cobinamide kinase, EC 2.7.1.156
   ATP + Adenosyl cobinamide => ADP + H+ + Adenosyl cobinamide phosphate  (cytosol)

16. Adenosyl cobinamide phosphate guanyltransferase, EC 2.7.7.62
   GTP + Adenosyl cobinamide phosphate => PPi + H+ + Adenosylcobinamide-GDP  (cytosol)

Subsystem: Porphyrin and chlorophyll metabolism